# Non-homologous end-joining - Mycobacterium tuberculosis BT1
KEGG pathway mtut03450
Organism: Mycobacterium tuberculosis BT1 (Prokaryotes > Bacteria > Actinomycetota > Mycobacterium)
The steps and any description are KEGG's general ones. This genome's genes are matched to them by orthology.
Class: Genetic Information Processing > Replication and repair

Genes
HKBT1_0985: Ku protein [K10979]
HKBT1_0986: ATP dependent DNA ligase [K01971; EC 6.5.1.1]
